One subsystem of AGORA2 Bifidobacterium longum longum BBMN68, a genome-scale metabolic model of Bifidobacterium longum longum BBMN68, version 2.01: 3 reactions and 8 genes.

- L-Arogenate + NAD+ <=> CO2 + NADH + L-tyrosine in the cytosol. Arogenate dehydrogenase (NAD+) (EC 1.3.1.43), encoded by 890402.3.284_22.peg. MetaNetX MNXR7251.
- L-Arogenate + NADP+ <=> CO2 + NADPH + L-tyrosine in the cytosol. Arogenate dehydrogenase (NADP+) (EC 1.3.1.78), encoded by 890402.8.peg.282. MetaNetX MNXR8606.
- 2-Oxoglutarate + L-tyrosine <=> 3-(4-hydroxyphenyl)pyruvate + L-glutamate in the cytosol. Tyrosine Transaminase (EC 2.6.1.1, 2.6.1.5, 2.6.1.57, 2.6.1.9), encoded by 890402.3.1399_21.peg or 890402.3.1404_21.peg or 890402.3.1599_21.peg or 890402.3.1838_21.peg or 890402.3.191_20.peg or 890402.3.539_16_21.peg or 890402.3.539_16_21.peg. KEGG R00734; MetaNetX MNXR105000.

Genes: 890402.3.284_22.peg, 890402.8.peg.282, 890402.3.1399_21.peg, 890402.3.1404_21.peg, 890402.3.1599_21.peg, 890402.3.1838_21.peg, 890402.3.191_20.peg, 890402.3.539_16_21.peg

Subsystem: Tyrosine metabolism